One subsystem of EMBL GEMs Klebsiella pneumoniae subsp pneumoniae HS11286, a genome-scale metabolic model of Klebsiella pneumoniae subsp pneumoniae HS11286: 5 reactions and 5 genes.
The model file names no subsystems; reactions are grouped by the subsystem or pathway that their identifiers have in BiGG, VMH, KEGG or MetaCyc, so a group may be only a fragment of its pathway.

- Adenosine 5'-phosphosulfate + Reduced thioredoxin → AMP + 2 H+ + Sulfite + Oxidized thioredoxin in the cytosol. Adenosine 5'-phosphosulfate reductase; (EC 1.8.4.10), encoded by YP_005220951.1.
- 5 H+ + 3 NADPH + Sulfite → 3 H2O + Hydrogen sulfide + 3 NADP+ in the cytosol. Sulfite reductase (NADPH2) (EC 1.8.1.2), encoded by YP_005228493.1 and YP_005228494.1.
- 2 Reduced glutathione + Thiosulfate ⇌ Oxidized glutathione + Hydrogen sulfide + Sulfite in the cytosol. Thiosulfate Reductase (EC 2.8.1.3), no gene assigned.
- Reduced FMN + O2 + Taurine → Aminoacetaldehyde + FMN + H+ + H2O + Sulfite in the cytosol. FMNH2 dependent monooxygenase, encoded by YP_005228526.1.
- Aminoacetaldehyde + H2O + NAD+ → Glycine + 2 H+ + NADH in the cytosol. Aminoacetaldehyde oxidation, encoded by YP_005228278.1.

Subsystem: Sulfur metabolism